One subsystem of NT5032 (franciscozorrilla/melanie_screen_GEMs), a genome-scale metabolic model of an organism or community that the file does not name: 7 reactions and 2 genes.
The model file names no subsystems; reactions are grouped by the subsystem or pathway that their identifiers have in BiGG, VMH, KEGG or MetaCyc, so a group may be only a fragment of its pathway.

- Acetyl-CoA + H2O + 2,3,4,5-Tetrahydrodipicolinate -> CoA + N Acetyl L 2 amino 6 oxopimelate in the cytosol. Tetrahydrodipicolinate acetyltransferase (EC 2.3.1.-, 2.3.1.89), no gene assigned.
- L-Glutamate + N Acetyl L 2 amino 6 oxopimelate -> 2-Oxoglutarate + N6 Acetyl LL 2 6 diaminopimelate in the cytosol. Acetyl L L diaminopimelate aminotransferase, encoded by NZ_CP075979_1_2083.
- H2O + N6 Acetyl LL 2 6 diaminopimelate <-> LL-2,6-Diaminoheptanedioate + Acetate in the cytosol. N6 acetyl LL 2 6 diaminoheptanedioate amidohydrolase, no gene assigned.
- Reduced thioredoxin + L Methionine S oxide -> H2O + L-Methionine + Oxidized thioredoxin in the cytosol. L methionine S oxide reductase  trdrd (EC 1.8.4.13, 1.8.4.14), no gene assigned.
- Hydrogen peroxide + L-Methionine -> H2O + L methionine R oxide in the cytosol. L methionine R oxide  H2O2, encoded by NZ_CP075979_1_1788.
- Reduced thioredoxin + L methionine R oxide -> H2O + L-Methionine + Oxidized thioredoxin in the cytosol. L methionine R oxide reductase  trdrd, encoded by NZ_CP075979_1_1788.
- Carbamoyl phosphate + L Ornithine <-> L-Citrulline + H+ + Phosphate in the cytosol. Ornithine carbamoyltransferase (EC 2.1.3.3), no gene assigned.

Genes: NZ_CP075979_1_2083, NZ_CP075979_1_1788

Subsystem: Amino acids and related molecules